Escherichia_31 (cgj-tang/MAMBO_MCMC_run): Inositol phosphate metabolism
Organism: Escherichia coli 042
6 reactions and 4 genes.
The model file names no subsystems; reactions are grouped by the subsystem or pathway that their identifiers have in BiGG, VMH, KEGG or MetaCyc, so a group may be only a fragment of its pathway.

1. 1D myo Inositol 1 phosphate phosphohydrolase (rxn00881_c0), EC 3.1.3.25
   H2O + Inositol 1-phosphate => Phosphate + L-Inositol  (cytosol_0)
   Genes: fig|216592.3.peg.2866

2. 1-phosphatidyl-1D-myo-inositol-3,4-bisphosphate 4-phosphohydrolase (rxn07230_c0), EC 3.1.3.66
   H2O + 1-Phosphatidyl-1D-myo-inositol 3,4-bisphosphate <=> Phosphate + H+ + 1-Phosphatidyl-1D-myo-inositol 3-phosphate  (cytosol_0)
   Genes: fig|216592.3.peg.4877

3. D-myo-Inositol-3,4-bisphosphate 4-phosphohydrolase (rxn03035_c0), EC 3.1.3.66
   H2O + Inositol 3,4-bisphosphate <=> Phosphate + 2 H+ + Inositol 3-phosphate  (cytosol_0)
   Genes: fig|216592.3.peg.4877

4. myo inositol hexakisphosphate 4 phosphohydrolase (rxn02418_c0), EC 3.1.3.26, 3.1.3.62
   H2O + Phytate <=> Phosphate + H+ + Inositol 1,2,3,5,6-pentakisphosphate  (cytosol_0)
   Genes: fig|216592.3.peg.5082

5. 1D myo Inositol 4 phosphate phosphohydrolase (rxn00882_c0), EC 3.1.3.25
   H2O + Inositol 4-phosphate => Phosphate + L-Inositol  (cytosol_0)
   Genes: fig|216592.3.peg.2866

6. ATP:1D-myo-inositol-1,4,5-trisphosphate 3-phosphotransferase (rxn02460_c0), EC 2.7.1.127
   ATP + Ins(1,4,5)P3 <=> ADP + Inositol 1,3,4,5-tetrakisphosphate  (cytosol_0)
   Genes: fig|216592.3.peg.1039